One subsystem of SRR9222021.asm1 (Gibbons-Lab/2021_microbiome_course_data), a genome-scale metabolic model of an organism or community that the file does not name: 11 reactions and 17 genes.
The model file names no subsystems; reactions are grouped by the subsystem or pathway that their identifiers have in BiGG, VMH, KEGG or MetaCyc, so a group may be only a fragment of its pathway.

- ATP + (R)-Glycerate → D-Glycerate 2-phosphate + ADP + H+ in the cytosol. Glycerate kinase (EC 2.7.1.165, 2.7.1.31), encoded by k141_6_13.
- 3-Phospho-D-glycerate + NAD+ → 3-Phosphohydroxypyruvate + H+ + NADH in the cytosol. Phosphoglycerate dehydrogenase (EC 1.1.1.95), encoded by k141_105_6 or k141_35_109 or k141_35_85 or k141_39_48 or k141_51_75.
- 3-Phosphohydroxypyruvate + L-Glutamate → 2-Oxoglutarate + O-Phospho-L-serine in the cytosol. Phosphoserine transaminase (EC 2.6.1.52), encoded by k141_105_5 or k141_39_60.
- H2O + O-Phospho-L-serine → Phosphate + L-Serine in the cytosol. Phosphoserine phosphatase (L-serine) (EC 3.1.3.3), encoded by k141_65_25 or (k141_65_25 and k141_65_71).
- L-Serine + 5,6,7,8-Tetrahydrofolate ⇌ Glycine + H2O + 5,10-Methylenetetrahydrofolate in the cytosol. Glycine hydroxymethyltransferase, reversible (EC 2.1.2.1), encoded by k141_127_42.
- Acetyl-CoA + Glycine ⇌ L-2-Amino-3-oxobutanoate + CoA in the cytosol. Glycine C-acetyltransferase (EC 2.3.1.29, 2.3.1.37), encoded by k141_123_133 or k141_125_24.
- L-Serine → Ammonium + Pyruvate in the cytosol. L-serine deaminase (EC 4.3.1.15, 4.3.1.17, 4.3.1.19), encoded by k141_35_144.
- H2O + O-Phospho-L-serine → Phosphate + L-Serine in the periplasm. Phospho-L-serine phosphatase (periplasmic) (EC 3.1.3.3), encoded by k141_35_152.
- H2O + O2 + Sarcosine → Formaldehyde + Glycine + Hydrogen peroxide in the cytosol. Sarcosine oxidase (EC 1.5.3.1), encoded by k141_125_39.
- D-Serine → Ammonium + Pyruvate in the cytosol. D-serine deaminase (EC 4.3.1.18), encoded by k141_35_144.
- NAD+ + L-Threonine → L-2-Amino-3-oxobutanoate + H+ + NADH in the cytosol. L-threonine dehydrogenase (EC 1.1.1.103), encoded by k141_125_22.

Genes: k141_127_42, k141_123_133, k141_125_24, k141_6_13, k141_105_6, k141_35_109, k141_35_85, k141_39_48, k141_51_75, k141_105_5, k141_39_60, k141_65_25, k141_65_71, k141_35_152, k141_125_39, k141_35_144, k141_125_22

Subsystem: Glycine and Serine Metabolism